Alanine, aspartate and glutamate metabolism in Lactiplantibacillus plantarum
Subsystem of Lactobacillus plantarum strain 8 RA-3 (Tjmoutinho/Lactobacillus), a genome-scale metabolic model of Lactiplantibacillus plantarum. It holds 14 reactions and 20 genes.
The model file names no subsystems; reactions are grouped by the subsystem or pathway that their identifiers have in BiGG, VMH, KEGG or MetaCyc, so a group may be only a fragment of its pathway.

1. Succinate-semialdehyde:NADP+ oxidoreductase, EC 1.2.1.16, 1.2.1.79
   H2O + NADP + 4-Oxobutanoate => NADPH + Succinate + 2 H+  (cytosol)
   Genes: 1590_._172_._peg_._3004

2. N-Acetyl-L-aspartate amidohydrolase, EC 3.5.1.15
   H2O + N-Acetyl-L-aspartate <=> Acetate + L-Aspartate  (cytosol)
   Genes: 1590_._172_._peg_._1122

3. L-aspartate:L-glutamine amido-ligase (AMP-forming), EC 6.3.5.4
   H2O + ATP + L-Aspartate + L-Glutamine => PPi + AMP + L-Glutamate + 2 H+ + L-Asparagine  (cytosol)
   Genes: 1590_._172_._peg_._269 or 1590_._172_._peg_._2998

4. L-Glutamate:ammonia ligase (ADP-forming), EC 6.3.1.2
   ATP + NH3 + L-Glutamate => ADP + Phosphate + L-Glutamine + H+  (cytosol)
   Genes: 1590_._172_._peg_._2474

5. L-Glutamate:NADP+ oxidoreductase (deaminating), EC 1.4.1.3, 1.4.1.4
   H2O + NADP + L-Glutamate <=> NADPH + NH3 + 2-Oxoglutarate + H+  (cytosol)
   Genes: 1590_._172_._peg_._444

6. L-Aspartate:2-oxoglutarate aminotransferase, EC 2.6.1.1
   2-Oxoglutarate + L-Aspartate <=> L-Glutamate + Oxaloacetate  (cytosol)
   Genes: 1590_._172_._peg_._1443 or 1590_._172_._peg_._1445 or 1590_._172_._peg_._174 or 1590_._172_._peg_._2328 or 1590_._172_._peg_._3082 or 1590_._172_._peg_._3083 or 1590_._172_._peg_._456

7. L-glutamate 1-carboxy-lyase (4-aminobutanoate-forming), EC 4.1.1.15
   L-Glutamate + H+ => CO2 + GABA  (cytosol)
   Genes: 1590_._172_._peg_._2743

8. L-Asparagine amidohydrolase, EC 3.5.1.1, 3.5.1.38
   H2O + L-Asparagine => NH3 + L-Aspartate  (cytosol)
   Genes: 1590_._172_._peg_._3127

9. L-Aspartate:ammonia ligase (AMP-forming), EC 6.3.1.1, 6.3.5.4
   ATP + NH3 + L-Aspartate => PPi + AMP + 2 H+ + L-Asparagine  (cytosol)
   Genes: 1590_._172_._peg_._249

10. L-Citrulline:L-aspartate ligase (AMP-forming), EC 6.3.4.5
   ATP + L-Aspartate + Citrulline <=> PPi + AMP + 2 H+ + L-Argininosuccinate  (cytosol)
   Genes: 1590_._172_._peg_._87

11. 2-(Nomega-L-arginino)succinate arginine-lyase (fumarate-forming), EC 4.3.2.1
   L-Argininosuccinate <=> L-Arginine + Fumarate  (cytosol)
   Genes: 1590_._172_._peg_._88

12. L-Aspartate ammonia-lyase, EC 3.5.1.38, 4.3.1.1
   L-Aspartate <=> NH3 + Fumarate  (cytosol)
   Genes: 1590_._172_._peg_._2143

13. Succinate-semialdehyde:NAD+ oxidoreductase, EC 1.2.1.16, 1.2.1.24
   H2O + NAD + 4-Oxobutanoate => NADH + Succinate + 2 H+  (cytosol)
   Genes: 1590_._172_._peg_._3004

14. Carbon-dioxide:ammonia ligase (ADP-forming,carbamate-phosphorylating), EC 6.3.4.16, 6.3.4.16-
   H2O + 2 ATP + CO2 + NH3 <=> 2 ADP + Phosphate + 3 H+ + Carbamoylphosphate  (cytosol)
   Genes: 1590_._172_._peg_._1704

Genes: 1590_._172_._peg_._3004, 1590_._172_._peg_._269, 1590_._172_._peg_._2998, 1590_._172_._peg_._88, 1590_._172_._peg_._1122, 1590_._172_._peg_._249, 1590_._172_._peg_._2474, 1590_._172_._peg_._1704, 1590_._172_._peg_._444, 1590_._172_._peg_._1443, 1590_._172_._peg_._1445, 1590_._172_._peg_._174, 1590_._172_._peg_._2328, 1590_._172_._peg_._3082, 1590_._172_._peg_._3083, 1590_._172_._peg_._456, 1590_._172_._peg_._2743, 1590_._172_._peg_._87, 1590_._172_._peg_._3127, 1590_._172_._peg_._2143